AGORA2 Escherichia coli 3 3884: Biotin metabolism
Organism: Escherichia coli 3 3884
19 reactions and 12 genes.

1. 8-amino-7-oxononanoate synthase, EC 2.3.1.47
   L-alanine + H+ + Pimeloyl-CoA <=> 8-Amino-7-oxononanoate + CO2 + CoA  (cytosol)

2. adenosylmethionine-8-amino-7-oxononanoate transaminase, EC 2.6.1.62
   8-Amino-7-oxononanoate + S-Adenosyl-L-methionine <=> S-Adenosyl-4-methylthio-2-oxobutanoate + 7,8-Diaminononanoate  (cytosol)
   Genes: 869689.4.1805.peg

3. dethiobiotin synthase, EC 6.3.3.3
   ATP + CO2 + 7,8-Diaminononanoate => ADP + Dethiobiotin + 3 H+ + phosphate  (cytosol)
   Genes: 869689.4.1801.peg or 869689.4.460.peg

4. Biotin synthase, EC 2.8.1.6
   S-Adenosyl-L-methionine + Dethiobiotin + Sulfur => Biotin + 5-Deoxyadenosine + H+ + L-methionine  (cytosol)
   Genes: 869689.4.1804.peg

5. Biotin-amide amidohydrolase
   Biotin amide + H2O <=> Biotin + Ammonium  (cytosol)
   Genes: EC33884_RS24790 or WP_001298964.1

6. Biotin sulfoxide reductase, EC 1.-.-.-
   d-biotin d-sulfoxide + H+ + NADH => Biotin + H2O + NAD+  (cytosol)
   Genes: EC33884_RS16135

7. Biotin sulfoxide reductase, EC 1.-.-.-
   d-biotin d-sulfoxide + H+ + NADPH => Biotin + H2O + NADP+  (cytosol)
   Genes: EC33884_RS16135

8. biotin-carboxyl-carrier-protein:carbon-dioxide ligase (ADP-forming)
   Holocarboxylase (biotin covalent bound to Lys residue of apoC) + ATP + Bicarbonate => ADP + Carboxybiotin-carboxyl-carrier protein + H+ + phosphate  (cytosol)
   Genes: (EC33884_RS14640 and unknown gene and EC33884_RS24700 and EC33884_RS14635) or WP_000815516.1

9. Biotinidase (Biotin), EC 3.5.1.12
   Biocytin + H2O => Biotin + L-lysine  (cytosol)
   Genes: EC33884_RS24790 or WP_001298964.1

10. Malonyl-CoA methyltransferase BioC, EC 2.1.1.197
   S-Adenosyl-L-methionine + Malonyl-CoA => S-Adenosyl-L-homocysteine + Malonyl-CoA methyl ester  (cytosol)

11. Malonyl-CoA condensation catalyzed by FabH
   H+ + Malonyl-[acyl-carrier protein] + Malonyl-CoA methyl ester => 3-ketoglutaryl-ACP methyl ester + CO2 + CoA  (cytosol)

12. 3-ketoacyl-ACP-reductase (FabG)
   3-ketoglutaryl-ACP methyl ester + H+ + NADPH => 3-hydroxyglutaryl-ACP methyl ester + NADP+  (cytosol)

13. 3-hydroxyacyl-ACP-dehydratase (FabZ)
   3-hydroxyglutaryl-ACP methyl ester => Enoylglutaryl-ACP methyl ester + H2O  (cytosol)

14. Enoyl-ACP-reductase (FabI)
   Enoylglutaryl-ACP methyl ester + H+ + NADPH => Glutaryl-ACP methyl ester + NADP+  (cytosol)

15. Glutaryl-ACP condensation catalyzed by FabB or FabF
   Glutaryl-ACP methyl ester + H+ + Malonyl-[acyl-carrier protein] => 3-ketopimeloyl-ACP methyl ester + acyl carrier protein + CO2  (cytosol)

16. 3-ketoacyl-ACP-reductase (FabG)
   3-ketopimeloyl-ACP methyl ester + H+ + NADPH => 3-hydroxypimeloyl-ACP methyl ester + NADP+  (cytosol)

17. 3-hydroxyacyl-ACP-dehydratase (FabZ)
   3-hydroxypimeloyl-ACP methyl ester => Enoylpimeloyl-ACP methyl ester + H2O  (cytosol)

18. Enoyl-ACP-reductase (FabI)
   Enoylpimeloyl-ACP methyl ester + H+ + NADPH => NADP+ + Pimeloyl-ACP methyl ester  (cytosol)

19. Cleavage of ester from pimeloyl-ACP methyl ester (BioH), EC 3.1.1.85
   H2O + Pimeloyl-ACP methyl ester => H+ + methanol + Pimeloyl-ACP  (cytosol)
   Genes: 869689.4.2984_4.peg

Genes: 869689.4.1805.peg, EC33884_RS24790, WP_001298964.1, EC33884_RS16135, EC33884_RS14640, EC33884_RS24700, EC33884_RS14635, WP_000815516.1, 869689.4.1804.peg, 869689.4.1801.peg, 869689.4.460.peg, 869689.4.2984_4.peg